Pathway: D-Amino acid metabolism - Pseudomonas fluorescens A506
KEGG pathway pfc00470
Organism: Pseudomonas fluorescens A506 (Prokaryotes > Bacteria > other Gammaproteobacteria > Pseudomonas)
Derived from the reference map by orthology, which does not show that the pathway is active here.
Class: Metabolism > Metabolism of other amino acids

Hydroxyproline degradation, trans-4-hydroxy-L-proline => 2-oxoglutarate (module M00948, complete in this genome):
(1) Hydroxyproline <=> cis-4-Hydroxy-D-proline (R03296, EC 5.1.1.8). Catalysed by 4-hydroxyproline epimerase: PflA506_2818.
(2) cis-4-Hydroxy-D-proline => 1-Pyrroline-4-hydroxy-2-carboxylate. cis-4-Hydroxy-D-proline + Acceptor <=> 1-Pyrroline-4-hydroxy-2-carboxylate + Reduced acceptor (R11428, EC 1.5.99.-). Catalysed by D-hydroxyproline dehydrogenase: PflA506_2821.
(3) 1-Pyrroline-4-hydroxy-2-carboxylate => 2,5-Dioxopentanoate. 1-Pyrroline-4-hydroxy-2-carboxylate + H2O <=> 2,5-Dioxopentanoate + Ammonia (R02280, EC 3.5.4.22). Catalysed by 1-pyrroline-4-hydroxy-2-carboxylate deaminase: PflA506_2819.
(4) 2,5-Dioxopentanoate => 2-Oxoglutarate. 2,5-Dioxopentanoate + NADP+ + H2O <=> 2-Oxoglutarate + NADPH + H+ (R00264, EC 1.2.1.26). Catalysed by 2,5-dioxopentanoate dehydrogenase: aldH_1 (PflA506_2248), aldH_2 (PflA506_2820).

D-Arginine racemization, D-arginine => L-arginine (module M00947, complete in this genome):
(1) D-Arginine => 5-Guanidino-2-oxopentanoate. D-Arginine + Acceptor + H2O <=> 5-Guanidino-2-oxopentanoate + Ammonia + Reduced acceptor (R11018, EC 1.4.99.6). Catalysed by D-arginine dehydrogenase: PflA506_2227.
(2) 5-Guanidino-2-oxopentanoate => L-Arginine. 5-Guanidino-2-oxopentanoate + NADH + H+ + Ammonia <=> L-Arginine + NAD+ + H2O (R11031, EC 1.4.1.25). Catalysed by L-arginine dehydrogenase: PflA506_2228. Alternatively: 5-Guanidino-2-oxopentanoate + NADPH + H+ + Ammonia <=> L-Arginine + NADP+ + H2O (R11032, EC 1.4.1.25). Catalysed by L-arginine dehydrogenase: PflA506_2228.

Further reactions:
L-Arginine <=> D-Arginine (R00567, EC 5.1.1.10). Catalysed by amino-acid racemase: PflA506_2713.
L-Alanine <=> D-Alanine (R00401, EC 5.1.1.1). Catalysed by alanine racemase: alr (PflA506_5250).
D-Alanine => D-Alanyl-D-alanine. ATP + 2 D-Alanine <=> ADP + Orthophosphate + D-Alanyl-D-alanine (R01150, EC 6.3.2.4). Catalysed by D-alanine-D-alanine ligase: ddlA (PflA506_0689), ddlB (PflA506_0932).
L-Glutamine <=> D-Glutamine (R00579, EC 5.1.1.10). Catalysed by amino-acid racemase: PflA506_2713.
D-Glutamine => D-Glutamate. D-Glutamine + H2O <=> D-Glutamate + Ammonia (R01579, EC 3.5.1.2, 3.5.1.38). Catalysed by glutaminase: glsA (PflA506_3055); glutamin-(asparagin-)ase: ansB (PflA506_3470).
D-Glutamate => UDP-N-acetylmuramoyl-L-alanyl-D-glutamate. ATP + UDP-N-acetylmuramoyl-L-alanine + D-Glutamate <=> ADP + Orthophosphate + UDP-N-acetylmuramoyl-L-alanyl-D-glutamate (R02783, EC 6.3.2.9). Catalysed by UDP-N-acetylmuramoylalanine--D-glutamate ligase: murD (PflA506_0928).
L-Glutamate <=> D-Glutamate (R00260, EC 5.1.1.3). Catalysed by glutamate racemase: murI (PflA506_0729).
L-Serine <=> D-Serine (R00589, EC 5.1.1.10). Catalysed by amino-acid racemase: PflA506_2713.
L-Ornithine <=> D-Ornithine (R00672, EC 5.1.1.10). Catalysed by amino-acid racemase: PflA506_2713.
D-Phenylalanine => Phenylpyruvate. D-Phenylalanine + H2O + Quinone <=> Phenylpyruvate + Ammonia + Hydroquinone (R01374, EC 1.4.5.1). Catalysed by D-amino-acid dehydrogenase: PflA506_5030, dadA (PflA506_5252).
L-Cysteine <=> D-Cysteine (R00903, EC 5.1.1.10). Catalysed by amino-acid racemase: PflA506_2713.
D-Cysteine => Pyruvate. D-Cysteine + H2O <=> Hydrogen sulfide + Ammonia + Pyruvate (R01874, EC 4.4.1.15). Catalysed by D-cysteine desulfhydrase: dcyD (PflA506_0248).
LL-2,6-Diaminoheptanedioate <=> meso-2,6-Diaminoheptanedioate (R02735, EC 5.1.1.7). Catalysed by diaminopimelate epimerase: PflA506_2000, dapF_1 (PflA506_2328), dapF_2 (PflA506_5231).
meso-2,6-Diaminoheptanedioate => L-Lysine. meso-2,6-Diaminoheptanedioate <=> L-Lysine + CO2 (R00451, EC 4.1.1.20). Catalysed by diaminopimelate decarboxylase: lysA (PflA506_5230).
L-Lysine <=> D-Lysine (R00460, EC 5.1.1.10). Catalysed by amino-acid racemase: PflA506_2713.

Compounds on the reference map, across all species:
Pyruvate; L-Glutamate; 2-Oxoglutarate; Oxaloacetate; Glycine; L-Alanine; L-Lysine; L-Aspartate; L-Arginine; L-Glutamine; L-Serine; L-Methionine; L-Ornithine; L-Phenylalanine; Acetaldehyde; L-Cysteine; D-Alanine; Putrescine; L-Histidine; L-Proline; Phenylpyruvate; L-Threonine; D-Glutamate; D-Aspartate; 5-Aminopentanoate; 2,5-Dioxopentanoate; D-Ornithine; N-Acetyl-L-glutamate; LL-2,6-Diaminoheptanedioate; meso-2,6-Diaminoheptanedioate; UDP-N-acetylmuramoyl-L-alanyl-D-glutamate; D-Lysine; D-Serine; D-Proline; D-Arginine; D-Cysteine; D-Glutamine; D-Threonine; D-Methionine; D-Alanyl-D-alanine; 5-Amino-2-oxopentanoic acid; Hydroxyproline; 4-Methylthio-2-oxobutanoic acid; Bacitracin; Cadaverine; D-Lombricine; 5-Oxo-D-proline; D-Phenylalanine; N-Phospho-D-lombricine; 6-Amino-2-oxohexanoate; 2-Amino-4-oxopentanoic acid; cis-4-Hydroxy-D-proline; 1-Pyrroline-2-carboxylate; 5-Guanidino-2-oxopentanoate; 5-D-Glutamyl-D-glutamyl-peptide; (2R,4S)-2,4-Diaminopentanoate; O-D-Alanyl-poly(ribitol phosphate); 1-Pyrroline-4-hydroxy-2-carboxylate; D-Alanyl-alanyl-poly(glycerolphosphate); (2R,5S)-2,5-Diaminohexanoate; N-Acetyl-D-phenylalanine; 2-Amino-5-oxohexanoate; Linatine; 2-Oxo-4-hydroxy-5-aminovalerate; Pyrrole-2-carboxylate; D-Histidine; Staphylopine; (2S)-2-Amino-4-{[(1R)-1-carboxy-2-(1H-imidazol-4-yl)ethyl]amino}butanoate; N-Acetyl-D-glutamate

Modules complete in this genome:
D-Arginine racemization, D-arginine => L-arginine (M00947)
Hydroxyproline degradation, trans-4-hydroxy-L-proline => 2-oxoglutarate (M00948)

Related pathways:
Glycolysis / Gluconeogenesis; Citrate cycle (TCA cycle); Alanine, aspartate and glutamate metabolism; Glycine, serine and threonine metabolism; Cysteine and methionine metabolism; Lysine biosynthesis; Lysine degradation; Arginine and proline metabolism; Histidine metabolism; Phenylalanine metabolism; Peptidoglycan biosynthesis; Pyruvate metabolism
